Reactions with no subsystem in Komagataella phaffii GS115 (part 80 of 122)
Subsystem of modelPP_BGL (edkerk/pcSecYeastSpecies), a genome-scale metabolic model of Komagataella phaffii GS115. It holds 18080 reactions and 849 genes.

- 1918 H2O + 959 ATP + 959 GTP + 9 L-Tyrosyl-tRNA(Tyr) + 14 L-Alanyl-tRNA(Ala) + 26 L-Arginyl-tRNA(Arg) + 15 L-Asparaginyl-tRNA(Asn) + 11 L-Cysteinyl-tRNA(Cys) + 22 L-Glutaminyl-tRNA(Gln) + 27 Glycyl-tRNA(Gly) + 13 L-Histidyl-tRNA(His) + 29 L-Isoleucyl-tRNA(Ile) + 44 L-Leucyl-tRNA(Leu) + 32 L-Lysine-tRNA (Lys) + 13 L-Methionyl-tRNA (Met) + 31 L-Phenylalanyl-tRNA(Phe) + 23 L-Prolyl-tRNA(Pro) + 44 L-Seryl-tRNA(Ser) + 27 L-Threonyl-tRNA(Thr) + 9 L-Tryptophanyl-tRNA(Trp) + 30 L-Valyl-tRNA(Val) + 25 L-Aspartyl-tRNA(Asp) + 35 L-Glutamyl-tRNA(Glu) → 1918 H+ + 1918 Phosphate + 959 ADP + 959 GDP + 9 tRNA(Tyr) + 14 tRNA(Ala) + 26 tRNA(Arg) + 15 tRNA(Asn) + 11 tRNA(Cys) + 22 tRNA(Gln) + 27 tRNA(Gly) + 13 tRNA(His) + 29 tRNA(Ile) + 44 tRNA(Leu) + 32 tRNA(Lys) + 13 tRNA(Met) + 31 tRNA(Phe) + 23 tRNA(Pro) + 44 tRNA(Ser) + 27 tRNA(Thr) + 9 tRNA(Trp) + 30 tRNA(Val) + 25 tRNA(Asp) + 35 tRNA (Glu) + PAS_chr1-1_0392_peptide in the cytoplasm. r_PAS_chr1-1_0392_peptide_translation, no gene assigned.
- 3818 H2O + 1909 ATP + 1909 GTP + 52 L-Tyrosyl-tRNA(Tyr) + 51 L-Alanyl-tRNA(Ala) + 43 L-Arginyl-tRNA(Arg) + 56 L-Asparaginyl-tRNA(Asn) + 13 L-Cysteinyl-tRNA(Cys) + 32 L-Glutaminyl-tRNA(Gln) + 49 Glycyl-tRNA(Gly) + 19 L-Histidyl-tRNA(His) + 65 L-Isoleucyl-tRNA(Ile) + 85 L-Leucyl-tRNA(Leu) + 55 L-Lysine-tRNA (Lys) + 24 L-Methionyl-tRNA (Met) + 62 L-Phenylalanyl-tRNA(Phe) + 40 L-Prolyl-tRNA(Pro) + 64 L-Seryl-tRNA(Ser) + 42 L-Threonyl-tRNA(Thr) + 13 L-Tryptophanyl-tRNA(Trp) + 66 L-Valyl-tRNA(Val) + 53 L-Aspartyl-tRNA(Asp) + 70 L-Glutamyl-tRNA(Glu) → 3818 H+ + 3818 Phosphate + 1909 ADP + 1909 GDP + 52 tRNA(Tyr) + 51 tRNA(Ala) + 43 tRNA(Arg) + 56 tRNA(Asn) + 13 tRNA(Cys) + 32 tRNA(Gln) + 49 tRNA(Gly) + 19 tRNA(His) + 65 tRNA(Ile) + 85 tRNA(Leu) + 55 tRNA(Lys) + 24 tRNA(Met) + 62 tRNA(Phe) + 40 tRNA(Pro) + 64 tRNA(Ser) + 42 tRNA(Thr) + 13 tRNA(Trp) + 66 tRNA(Val) + 53 tRNA(Asp) + 70 tRNA (Glu) + PAS_chr1-1_0393_peptide in the cytoplasm. r_PAS_chr1-1_0393_peptide_translation, no gene assigned.
- 2150 H2O + 1075 ATP + 1075 GTP + 18 L-Tyrosyl-tRNA(Tyr) + 31 L-Alanyl-tRNA(Ala) + 20 L-Arginyl-tRNA(Arg) + 28 L-Asparaginyl-tRNA(Asn) + 5 L-Cysteinyl-tRNA(Cys) + 22 L-Glutaminyl-tRNA(Gln) + 18 Glycyl-tRNA(Gly) + 7 L-Histidyl-tRNA(His) + 40 L-Isoleucyl-tRNA(Ile) + 63 L-Leucyl-tRNA(Leu) + 30 L-Lysine-tRNA (Lys) + 7 L-Methionyl-tRNA (Met) + 33 L-Phenylalanyl-tRNA(Phe) + 25 L-Prolyl-tRNA(Pro) + 54 L-Seryl-tRNA(Ser) + 38 L-Threonyl-tRNA(Thr) + 2 L-Tryptophanyl-tRNA(Trp) + 36 L-Valyl-tRNA(Val) + 34 L-Aspartyl-tRNA(Asp) + 26 L-Glutamyl-tRNA(Glu) → 2150 H+ + 2150 Phosphate + 1075 ADP + 1075 GDP + 18 tRNA(Tyr) + 31 tRNA(Ala) + 20 tRNA(Arg) + 28 tRNA(Asn) + 5 tRNA(Cys) + 22 tRNA(Gln) + 18 tRNA(Gly) + 7 tRNA(His) + 40 tRNA(Ile) + 63 tRNA(Leu) + 30 tRNA(Lys) + 7 tRNA(Met) + 33 tRNA(Phe) + 25 tRNA(Pro) + 54 tRNA(Ser) + 38 tRNA(Thr) + 2 tRNA(Trp) + 36 tRNA(Val) + 34 tRNA(Asp) + 26 tRNA (Glu) + PAS_chr1-1_0394_peptide in the cytoplasm. r_PAS_chr1-1_0394_peptide_translation, no gene assigned.
- 2634 H2O + 1317 ATP + 1317 GTP + 19 L-Tyrosyl-tRNA(Tyr) + 18 L-Alanyl-tRNA(Ala) + 18 L-Arginyl-tRNA(Arg) + 44 L-Asparaginyl-tRNA(Asn) + L-Cysteinyl-tRNA(Cys) + 14 L-Glutaminyl-tRNA(Gln) + 37 Glycyl-tRNA(Gly) + 19 L-Histidyl-tRNA(His) + 50 L-Isoleucyl-tRNA(Ile) + 60 L-Leucyl-tRNA(Leu) + 31 L-Lysine-tRNA (Lys) + 13 L-Methionyl-tRNA (Met) + 33 L-Phenylalanyl-tRNA(Phe) + 42 L-Prolyl-tRNA(Pro) + 59 L-Seryl-tRNA(Ser) + 39 L-Threonyl-tRNA(Thr) + 16 L-Tryptophanyl-tRNA(Trp) + 45 L-Valyl-tRNA(Val) + 53 L-Aspartyl-tRNA(Asp) + 47 L-Glutamyl-tRNA(Glu) → 2634 H+ + 2634 Phosphate + 1317 ADP + 1317 GDP + 19 tRNA(Tyr) + 18 tRNA(Ala) + 18 tRNA(Arg) + 44 tRNA(Asn) + tRNA(Cys) + 14 tRNA(Gln) + 37 tRNA(Gly) + 19 tRNA(His) + 50 tRNA(Ile) + 60 tRNA(Leu) + 31 tRNA(Lys) + 13 tRNA(Met) + 33 tRNA(Phe) + 42 tRNA(Pro) + 59 tRNA(Ser) + 39 tRNA(Thr) + 16 tRNA(Trp) + 45 tRNA(Val) + 53 tRNA(Asp) + 47 tRNA (Glu) + PAS_chr1-1_0395_peptide in the cytoplasm. r_PAS_chr1-1_0395_peptide_translation, no gene assigned.
- 1238 H2O + 619 ATP + 619 GTP + 16 L-Tyrosyl-tRNA(Tyr) + 10 L-Alanyl-tRNA(Ala) + 13 L-Arginyl-tRNA(Arg) + 11 L-Asparaginyl-tRNA(Asn) + 5 L-Cysteinyl-tRNA(Cys) + 14 L-Glutaminyl-tRNA(Gln) + 16 Glycyl-tRNA(Gly) + 13 L-Histidyl-tRNA(His) + 26 L-Isoleucyl-tRNA(Ile) + 28 L-Leucyl-tRNA(Leu) + 19 L-Lysine-tRNA (Lys) + 6 L-Methionyl-tRNA (Met) + 18 L-Phenylalanyl-tRNA(Phe) + 11 L-Prolyl-tRNA(Pro) + 21 L-Seryl-tRNA(Ser) + 14 L-Threonyl-tRNA(Thr) + 5 L-Tryptophanyl-tRNA(Trp) + 15 L-Valyl-tRNA(Val) + 28 L-Aspartyl-tRNA(Asp) + 20 L-Glutamyl-tRNA(Glu) → 1238 H+ + 1238 Phosphate + 619 ADP + 619 GDP + 16 tRNA(Tyr) + 10 tRNA(Ala) + 13 tRNA(Arg) + 11 tRNA(Asn) + 5 tRNA(Cys) + 14 tRNA(Gln) + 16 tRNA(Gly) + 13 tRNA(His) + 26 tRNA(Ile) + 28 tRNA(Leu) + 19 tRNA(Lys) + 6 tRNA(Met) + 18 tRNA(Phe) + 11 tRNA(Pro) + 21 tRNA(Ser) + 14 tRNA(Thr) + 5 tRNA(Trp) + 15 tRNA(Val) + 28 tRNA(Asp) + 20 tRNA (Glu) + PAS_chr1-1_0397_peptide in the cytoplasm. r_PAS_chr1-1_0397_peptide_translation, no gene assigned.
- 1190 H2O + 595 ATP + 595 GTP + 14 L-Tyrosyl-tRNA(Tyr) + 24 L-Alanyl-tRNA(Ala) + 16 L-Arginyl-tRNA(Arg) + 7 L-Asparaginyl-tRNA(Asn) + 4 L-Cysteinyl-tRNA(Cys) + 7 L-Glutaminyl-tRNA(Gln) + 25 Glycyl-tRNA(Gly) + 5 L-Histidyl-tRNA(His) + 14 L-Isoleucyl-tRNA(Ile) + 28 L-Leucyl-tRNA(Leu) + 19 L-Lysine-tRNA (Lys) + 13 L-Methionyl-tRNA (Met) + 23 L-Phenylalanyl-tRNA(Phe) + 16 L-Prolyl-tRNA(Pro) + 15 L-Seryl-tRNA(Ser) + 19 L-Threonyl-tRNA(Thr) + 6 L-Tryptophanyl-tRNA(Trp) + 19 L-Valyl-tRNA(Val) + 14 L-Aspartyl-tRNA(Asp) + 9 L-Glutamyl-tRNA(Glu) → 1190 H+ + 1190 Phosphate + 595 ADP + 595 GDP + 14 tRNA(Tyr) + 24 tRNA(Ala) + 16 tRNA(Arg) + 7 tRNA(Asn) + 4 tRNA(Cys) + 7 tRNA(Gln) + 25 tRNA(Gly) + 5 tRNA(His) + 14 tRNA(Ile) + 28 tRNA(Leu) + 19 tRNA(Lys) + 13 tRNA(Met) + 23 tRNA(Phe) + 16 tRNA(Pro) + 15 tRNA(Ser) + 19 tRNA(Thr) + 6 tRNA(Trp) + 19 tRNA(Val) + 14 tRNA(Asp) + 9 tRNA (Glu) + PAS_chr1-1_0401_peptide in the cytoplasm. r_PAS_chr1-1_0401_peptide_translation, no gene assigned.
- 3002 H2O + 1501 ATP + 1501 GTP + 17 L-Tyrosyl-tRNA(Tyr) + 26 L-Alanyl-tRNA(Ala) + 36 L-Arginyl-tRNA(Arg) + 56 L-Asparaginyl-tRNA(Asn) + 2 L-Cysteinyl-tRNA(Cys) + 39 L-Glutaminyl-tRNA(Gln) + 35 Glycyl-tRNA(Gly) + 25 L-Histidyl-tRNA(His) + 41 L-Isoleucyl-tRNA(Ile) + 52 L-Leucyl-tRNA(Leu) + 48 L-Lysine-tRNA (Lys) + 8 L-Methionyl-tRNA (Met) + 17 L-Phenylalanyl-tRNA(Phe) + 37 L-Prolyl-tRNA(Pro) + 88 L-Seryl-tRNA(Ser) + 34 L-Threonyl-tRNA(Thr) + 10 L-Tryptophanyl-tRNA(Trp) + 26 L-Valyl-tRNA(Val) + 73 L-Aspartyl-tRNA(Asp) + 80 L-Glutamyl-tRNA(Glu) → 3002 H+ + 3002 Phosphate + 1501 ADP + 1501 GDP + 17 tRNA(Tyr) + 26 tRNA(Ala) + 36 tRNA(Arg) + 56 tRNA(Asn) + 2 tRNA(Cys) + 39 tRNA(Gln) + 35 tRNA(Gly) + 25 tRNA(His) + 41 tRNA(Ile) + 52 tRNA(Leu) + 48 tRNA(Lys) + 8 tRNA(Met) + 17 tRNA(Phe) + 37 tRNA(Pro) + 88 tRNA(Ser) + 34 tRNA(Thr) + 10 tRNA(Trp) + 26 tRNA(Val) + 73 tRNA(Asp) + 80 tRNA (Glu) + PAS_chr1-1_0402_peptide in the cytoplasm. r_PAS_chr1-1_0402_peptide_translation, no gene assigned.
- 1762 H2O + 881 ATP + 881 GTP + 25 L-Tyrosyl-tRNA(Tyr) + 14 L-Alanyl-tRNA(Ala) + 16 L-Arginyl-tRNA(Arg) + 21 L-Asparaginyl-tRNA(Asn) + 9 L-Cysteinyl-tRNA(Cys) + 13 L-Glutaminyl-tRNA(Gln) + 35 Glycyl-tRNA(Gly) + 8 L-Histidyl-tRNA(His) + 36 L-Isoleucyl-tRNA(Ile) + 65 L-Leucyl-tRNA(Leu) + 21 L-Lysine-tRNA (Lys) + 12 L-Methionyl-tRNA (Met) + 30 L-Phenylalanyl-tRNA(Phe) + 19 L-Prolyl-tRNA(Pro) + 25 L-Seryl-tRNA(Ser) + 19 L-Threonyl-tRNA(Thr) + 12 L-Tryptophanyl-tRNA(Trp) + 28 L-Valyl-tRNA(Val) + 17 L-Aspartyl-tRNA(Asp) + 15 L-Glutamyl-tRNA(Glu) → 1762 H+ + 1762 Phosphate + 881 ADP + 881 GDP + 25 tRNA(Tyr) + 14 tRNA(Ala) + 16 tRNA(Arg) + 21 tRNA(Asn) + 9 tRNA(Cys) + 13 tRNA(Gln) + 35 tRNA(Gly) + 8 tRNA(His) + 36 tRNA(Ile) + 65 tRNA(Leu) + 21 tRNA(Lys) + 12 tRNA(Met) + 30 tRNA(Phe) + 19 tRNA(Pro) + 25 tRNA(Ser) + 19 tRNA(Thr) + 12 tRNA(Trp) + 28 tRNA(Val) + 17 tRNA(Asp) + 15 tRNA (Glu) + PAS_chr1-1_0411_peptide in the cytoplasm. r_PAS_chr1-1_0411_peptide_translation, no gene assigned.
- 1050 H2O + 525 ATP + 525 GTP + 10 L-Tyrosyl-tRNA(Tyr) + 24 L-Alanyl-tRNA(Ala) + 4 L-Arginyl-tRNA(Arg) + 10 L-Asparaginyl-tRNA(Asn) + 4 L-Cysteinyl-tRNA(Cys) + 6 L-Glutaminyl-tRNA(Gln) + 24 Glycyl-tRNA(Gly) + 3 L-Histidyl-tRNA(His) + 19 L-Isoleucyl-tRNA(Ile) + 27 L-Leucyl-tRNA(Leu) + 5 L-Lysine-tRNA (Lys) + 6 L-Methionyl-tRNA (Met) + 19 L-Phenylalanyl-tRNA(Phe) + 13 L-Prolyl-tRNA(Pro) + 19 L-Seryl-tRNA(Ser) + 23 L-Threonyl-tRNA(Thr) + 7 L-Tryptophanyl-tRNA(Trp) + 23 L-Valyl-tRNA(Val) + 9 L-Aspartyl-tRNA(Asp) + 7 L-Glutamyl-tRNA(Glu) → 1050 H+ + 1050 Phosphate + 525 ADP + 525 GDP + 10 tRNA(Tyr) + 24 tRNA(Ala) + 4 tRNA(Arg) + 10 tRNA(Asn) + 4 tRNA(Cys) + 6 tRNA(Gln) + 24 tRNA(Gly) + 3 tRNA(His) + 19 tRNA(Ile) + 27 tRNA(Leu) + 5 tRNA(Lys) + 6 tRNA(Met) + 19 tRNA(Phe) + 13 tRNA(Pro) + 19 tRNA(Ser) + 23 tRNA(Thr) + 7 tRNA(Trp) + 23 tRNA(Val) + 9 tRNA(Asp) + 7 tRNA (Glu) + PAS_chr1-1_0418_peptide in the cytoplasm. r_PAS_chr1-1_0418_peptide_translation, no gene assigned.
- 1098 H2O + 549 ATP + 549 GTP + 7 L-Tyrosyl-tRNA(Tyr) + 16 L-Alanyl-tRNA(Ala) + 13 L-Arginyl-tRNA(Arg) + 8 L-Asparaginyl-tRNA(Asn) + 5 L-Cysteinyl-tRNA(Cys) + 5 L-Glutaminyl-tRNA(Gln) + 17 Glycyl-tRNA(Gly) + 7 L-Histidyl-tRNA(His) + 14 L-Isoleucyl-tRNA(Ile) + 38 L-Leucyl-tRNA(Leu) + 15 L-Lysine-tRNA (Lys) + 6 L-Methionyl-tRNA (Met) + 27 L-Phenylalanyl-tRNA(Phe) + 13 L-Prolyl-tRNA(Pro) + 30 L-Seryl-tRNA(Ser) + 13 L-Threonyl-tRNA(Thr) + 3 L-Tryptophanyl-tRNA(Trp) + 12 L-Valyl-tRNA(Val) + 16 L-Aspartyl-tRNA(Asp) + 9 L-Glutamyl-tRNA(Glu) → 1098 H+ + 1098 Phosphate + 549 ADP + 549 GDP + 7 tRNA(Tyr) + 16 tRNA(Ala) + 13 tRNA(Arg) + 8 tRNA(Asn) + 5 tRNA(Cys) + 5 tRNA(Gln) + 17 tRNA(Gly) + 7 tRNA(His) + 14 tRNA(Ile) + 38 tRNA(Leu) + 15 tRNA(Lys) + 6 tRNA(Met) + 27 tRNA(Phe) + 13 tRNA(Pro) + 30 tRNA(Ser) + 13 tRNA(Thr) + 3 tRNA(Trp) + 12 tRNA(Val) + 16 tRNA(Asp) + 9 tRNA (Glu) + PAS_chr1-1_0420_peptide in the cytoplasm. r_PAS_chr1-1_0420_peptide_translation, no gene assigned.
- 1122 H2O + 561 ATP + 561 GTP + 10 L-Tyrosyl-tRNA(Tyr) + 15 L-Alanyl-tRNA(Ala) + 15 L-Arginyl-tRNA(Arg) + 21 L-Asparaginyl-tRNA(Asn) + 4 L-Cysteinyl-tRNA(Cys) + 11 L-Glutaminyl-tRNA(Gln) + 11 Glycyl-tRNA(Gly) + 5 L-Histidyl-tRNA(His) + 22 L-Isoleucyl-tRNA(Ile) + 27 L-Leucyl-tRNA(Leu) + 11 L-Lysine-tRNA (Lys) + 8 L-Methionyl-tRNA (Met) + 14 L-Phenylalanyl-tRNA(Phe) + 10 L-Prolyl-tRNA(Pro) + 19 L-Seryl-tRNA(Ser) + 22 L-Threonyl-tRNA(Thr) + 5 L-Tryptophanyl-tRNA(Trp) + 22 L-Valyl-tRNA(Val) + 17 L-Aspartyl-tRNA(Asp) + 11 L-Glutamyl-tRNA(Glu) → 1122 H+ + 1122 Phosphate + 561 ADP + 561 GDP + 10 tRNA(Tyr) + 15 tRNA(Ala) + 15 tRNA(Arg) + 21 tRNA(Asn) + 4 tRNA(Cys) + 11 tRNA(Gln) + 11 tRNA(Gly) + 5 tRNA(His) + 22 tRNA(Ile) + 27 tRNA(Leu) + 11 tRNA(Lys) + 8 tRNA(Met) + 14 tRNA(Phe) + 10 tRNA(Pro) + 19 tRNA(Ser) + 22 tRNA(Thr) + 5 tRNA(Trp) + 22 tRNA(Val) + 17 tRNA(Asp) + 11 tRNA (Glu) + PAS_chr1-1_0424_peptide in the cytoplasm. r_PAS_chr1-1_0424_peptide_translation, no gene assigned.
- 922 H2O + 461 ATP + 461 GTP + 5 L-Tyrosyl-tRNA(Tyr) + 6 L-Alanyl-tRNA(Ala) + 17 L-Arginyl-tRNA(Arg) + 13 L-Asparaginyl-tRNA(Asn) + 3 L-Cysteinyl-tRNA(Cys) + 15 L-Glutaminyl-tRNA(Gln) + 17 Glycyl-tRNA(Gly) + 6 L-Histidyl-tRNA(His) + 20 L-Isoleucyl-tRNA(Ile) + 32 L-Leucyl-tRNA(Leu) + 13 L-Lysine-tRNA (Lys) + 4 L-Methionyl-tRNA (Met) + 6 L-Phenylalanyl-tRNA(Phe) + 6 L-Prolyl-tRNA(Pro) + 14 L-Seryl-tRNA(Ser) + 17 L-Threonyl-tRNA(Thr) + 2 L-Tryptophanyl-tRNA(Trp) + 8 L-Valyl-tRNA(Val) + 12 L-Aspartyl-tRNA(Asp) + 14 L-Glutamyl-tRNA(Glu) → 922 H+ + 922 Phosphate + 461 ADP + 461 GDP + 5 tRNA(Tyr) + 6 tRNA(Ala) + 17 tRNA(Arg) + 13 tRNA(Asn) + 3 tRNA(Cys) + 15 tRNA(Gln) + 17 tRNA(Gly) + 6 tRNA(His) + 20 tRNA(Ile) + 32 tRNA(Leu) + 13 tRNA(Lys) + 4 tRNA(Met) + 6 tRNA(Phe) + 6 tRNA(Pro) + 14 tRNA(Ser) + 17 tRNA(Thr) + 2 tRNA(Trp) + 8 tRNA(Val) + 12 tRNA(Asp) + 14 tRNA (Glu) + PAS_chr1-1_0427_peptide in the cytoplasm. r_PAS_chr1-1_0427_peptide_translation, no gene assigned.
- 4362 H2O + 2181 ATP + 2181 GTP + 28 L-Tyrosyl-tRNA(Tyr) + 85 L-Alanyl-tRNA(Ala) + 43 L-Arginyl-tRNA(Arg) + 47 L-Asparaginyl-tRNA(Asn) + 18 L-Cysteinyl-tRNA(Cys) + 34 L-Glutaminyl-tRNA(Gln) + 66 Glycyl-tRNA(Gly) + 20 L-Histidyl-tRNA(His) + 74 L-Isoleucyl-tRNA(Ile) + 85 L-Leucyl-tRNA(Leu) + 62 L-Lysine-tRNA (Lys) + 36 L-Methionyl-tRNA (Met) + 51 L-Phenylalanyl-tRNA(Phe) + 47 L-Prolyl-tRNA(Pro) + 80 L-Seryl-tRNA(Ser) + 60 L-Threonyl-tRNA(Thr) + 16 L-Tryptophanyl-tRNA(Trp) + 108 L-Valyl-tRNA(Val) + 73 L-Aspartyl-tRNA(Asp) + 57 L-Glutamyl-tRNA(Glu) → 4362 H+ + 4362 Phosphate + 2181 ADP + 2181 GDP + 28 tRNA(Tyr) + 85 tRNA(Ala) + 43 tRNA(Arg) + 47 tRNA(Asn) + 18 tRNA(Cys) + 34 tRNA(Gln) + 66 tRNA(Gly) + 20 tRNA(His) + 74 tRNA(Ile) + 85 tRNA(Leu) + 62 tRNA(Lys) + 36 tRNA(Met) + 51 tRNA(Phe) + 47 tRNA(Pro) + 80 tRNA(Ser) + 60 tRNA(Thr) + 16 tRNA(Trp) + 108 tRNA(Val) + 73 tRNA(Asp) + 57 tRNA (Glu) + PAS_chr1-1_0428_peptide in the cytoplasm. r_PAS_chr1-1_0428_peptide_translation, no gene assigned.
- 2178 H2O + 1089 ATP + 1089 GTP + 20 L-Tyrosyl-tRNA(Tyr) + 42 L-Alanyl-tRNA(Ala) + 41 L-Arginyl-tRNA(Arg) + 23 L-Asparaginyl-tRNA(Asn) + 12 L-Cysteinyl-tRNA(Cys) + 19 L-Glutaminyl-tRNA(Gln) + 46 Glycyl-tRNA(Gly) + 10 L-Histidyl-tRNA(His) + 36 L-Isoleucyl-tRNA(Ile) + 42 L-Leucyl-tRNA(Leu) + 22 L-Lysine-tRNA (Lys) + 14 L-Methionyl-tRNA (Met) + 22 L-Phenylalanyl-tRNA(Phe) + 24 L-Prolyl-tRNA(Pro) + 39 L-Seryl-tRNA(Ser) + 21 L-Threonyl-tRNA(Thr) + 46 L-Valyl-tRNA(Val) + 32 L-Aspartyl-tRNA(Asp) + 33 L-Glutamyl-tRNA(Glu) → 2178 H+ + 2178 Phosphate + 1089 ADP + 1089 GDP + 20 tRNA(Tyr) + 42 tRNA(Ala) + 41 tRNA(Arg) + 23 tRNA(Asn) + 12 tRNA(Cys) + 19 tRNA(Gln) + 46 tRNA(Gly) + 10 tRNA(His) + 36 tRNA(Ile) + 42 tRNA(Leu) + 22 tRNA(Lys) + 14 tRNA(Met) + 22 tRNA(Phe) + 24 tRNA(Pro) + 39 tRNA(Ser) + 21 tRNA(Thr) + 46 tRNA(Val) + 32 tRNA(Asp) + 33 tRNA (Glu) + PAS_chr1-1_0430_peptide in the cytoplasm. r_PAS_chr1-1_0430_peptide_translation, no gene assigned.
- 1598 H2O + 799 ATP + 799 GTP + 16 L-Tyrosyl-tRNA(Tyr) + 30 L-Alanyl-tRNA(Ala) + 25 L-Arginyl-tRNA(Arg) + 22 L-Asparaginyl-tRNA(Asn) + 2 L-Cysteinyl-tRNA(Cys) + 10 L-Glutaminyl-tRNA(Gln) + 35 Glycyl-tRNA(Gly) + 5 L-Histidyl-tRNA(His) + 19 L-Isoleucyl-tRNA(Ile) + 35 L-Leucyl-tRNA(Leu) + 24 L-Lysine-tRNA (Lys) + 8 L-Methionyl-tRNA (Met) + 15 L-Phenylalanyl-tRNA(Phe) + 14 L-Prolyl-tRNA(Pro) + 30 L-Seryl-tRNA(Ser) + 25 L-Threonyl-tRNA(Thr) + 7 L-Tryptophanyl-tRNA(Trp) + 29 L-Valyl-tRNA(Val) + 16 L-Aspartyl-tRNA(Asp) + 32 L-Glutamyl-tRNA(Glu) → 1598 H+ + 1598 Phosphate + 799 ADP + 799 GDP + 16 tRNA(Tyr) + 30 tRNA(Ala) + 25 tRNA(Arg) + 22 tRNA(Asn) + 2 tRNA(Cys) + 10 tRNA(Gln) + 35 tRNA(Gly) + 5 tRNA(His) + 19 tRNA(Ile) + 35 tRNA(Leu) + 24 tRNA(Lys) + 8 tRNA(Met) + 15 tRNA(Phe) + 14 tRNA(Pro) + 30 tRNA(Ser) + 25 tRNA(Thr) + 7 tRNA(Trp) + 29 tRNA(Val) + 16 tRNA(Asp) + 32 tRNA (Glu) + PAS_chr1-1_0432_peptide in the cytoplasm. r_PAS_chr1-1_0432_peptide_translation, no gene assigned.
- 1314 H2O + 657 ATP + 657 GTP + 7 L-Tyrosyl-tRNA(Tyr) + 34 L-Alanyl-tRNA(Ala) + 22 L-Arginyl-tRNA(Arg) + 17 L-Asparaginyl-tRNA(Asn) + 7 L-Cysteinyl-tRNA(Cys) + 8 L-Glutaminyl-tRNA(Gln) + 16 Glycyl-tRNA(Gly) + 7 L-Histidyl-tRNA(His) + 32 L-Isoleucyl-tRNA(Ile) + 31 L-Leucyl-tRNA(Leu) + 16 L-Lysine-tRNA (Lys) + 8 L-Methionyl-tRNA (Met) + 6 L-Phenylalanyl-tRNA(Phe) + 9 L-Prolyl-tRNA(Pro) + 30 L-Seryl-tRNA(Ser) + 16 L-Threonyl-tRNA(Thr) + L-Tryptophanyl-tRNA(Trp) + 23 L-Valyl-tRNA(Val) + 22 L-Aspartyl-tRNA(Asp) + 16 L-Glutamyl-tRNA(Glu) → 1314 H+ + 1314 Phosphate + 657 ADP + 657 GDP + 7 tRNA(Tyr) + 34 tRNA(Ala) + 22 tRNA(Arg) + 17 tRNA(Asn) + 7 tRNA(Cys) + 8 tRNA(Gln) + 16 tRNA(Gly) + 7 tRNA(His) + 32 tRNA(Ile) + 31 tRNA(Leu) + 16 tRNA(Lys) + 8 tRNA(Met) + 6 tRNA(Phe) + 9 tRNA(Pro) + 30 tRNA(Ser) + 16 tRNA(Thr) + tRNA(Trp) + 23 tRNA(Val) + 22 tRNA(Asp) + 16 tRNA (Glu) + PAS_chr1-1_0436_peptide in the cytoplasm. r_PAS_chr1-1_0436_peptide_translation, no gene assigned.
- 1474 H2O + 737 ATP + 737 GTP + 8 L-Tyrosyl-tRNA(Tyr) + 29 L-Alanyl-tRNA(Ala) + 16 L-Arginyl-tRNA(Arg) + 13 L-Asparaginyl-tRNA(Asn) + 3 L-Cysteinyl-tRNA(Cys) + 9 L-Glutaminyl-tRNA(Gln) + 23 Glycyl-tRNA(Gly) + 10 L-Histidyl-tRNA(His) + 23 L-Isoleucyl-tRNA(Ile) + 36 L-Leucyl-tRNA(Leu) + 26 L-Lysine-tRNA (Lys) + 2 L-Methionyl-tRNA (Met) + 19 L-Phenylalanyl-tRNA(Phe) + 26 L-Prolyl-tRNA(Pro) + 21 L-Seryl-tRNA(Ser) + 21 L-Threonyl-tRNA(Thr) + 5 L-Tryptophanyl-tRNA(Trp) + 26 L-Valyl-tRNA(Val) + 25 L-Aspartyl-tRNA(Asp) + 27 L-Glutamyl-tRNA(Glu) → 1474 H+ + 1474 Phosphate + 737 ADP + 737 GDP + 8 tRNA(Tyr) + 29 tRNA(Ala) + 16 tRNA(Arg) + 13 tRNA(Asn) + 3 tRNA(Cys) + 9 tRNA(Gln) + 23 tRNA(Gly) + 10 tRNA(His) + 23 tRNA(Ile) + 36 tRNA(Leu) + 26 tRNA(Lys) + 2 tRNA(Met) + 19 tRNA(Phe) + 26 tRNA(Pro) + 21 tRNA(Ser) + 21 tRNA(Thr) + 5 tRNA(Trp) + 26 tRNA(Val) + 25 tRNA(Asp) + 27 tRNA (Glu) + PAS_chr1-1_0447_peptide in the cytoplasm. r_PAS_chr1-1_0447_peptide_translation, no gene assigned.
- 906 H2O + 453 ATP + 453 GTP + 6 L-Tyrosyl-tRNA(Tyr) + 16 L-Alanyl-tRNA(Ala) + 21 L-Arginyl-tRNA(Arg) + 7 L-Asparaginyl-tRNA(Asn) + 14 L-Glutaminyl-tRNA(Gln) + 11 Glycyl-tRNA(Gly) + 2 L-Histidyl-tRNA(His) + 10 L-Isoleucyl-tRNA(Ile) + 16 L-Leucyl-tRNA(Leu) + 11 L-Lysine-tRNA (Lys) + 3 L-Methionyl-tRNA (Met) + 12 L-Phenylalanyl-tRNA(Phe) + 14 L-Prolyl-tRNA(Pro) + 18 L-Seryl-tRNA(Ser) + 7 L-Threonyl-tRNA(Thr) + 7 L-Tryptophanyl-tRNA(Trp) + 18 L-Valyl-tRNA(Val) + 13 L-Aspartyl-tRNA(Asp) + 20 L-Glutamyl-tRNA(Glu) → 906 H+ + 906 Phosphate + 453 ADP + 453 GDP + 6 tRNA(Tyr) + 16 tRNA(Ala) + 21 tRNA(Arg) + 7 tRNA(Asn) + 14 tRNA(Gln) + 11 tRNA(Gly) + 2 tRNA(His) + 10 tRNA(Ile) + 16 tRNA(Leu) + 11 tRNA(Lys) + 3 tRNA(Met) + 12 tRNA(Phe) + 14 tRNA(Pro) + 18 tRNA(Ser) + 7 tRNA(Thr) + 7 tRNA(Trp) + 18 tRNA(Val) + 13 tRNA(Asp) + 20 tRNA (Glu) + PAS_chr1-1_0448_peptide in the cytoplasm. r_PAS_chr1-1_0448_peptide_translation, no gene assigned.
- 2194 H2O + 1097 ATP + 1097 GTP + 21 L-Tyrosyl-tRNA(Tyr) + 22 L-Alanyl-tRNA(Ala) + 39 L-Arginyl-tRNA(Arg) + 38 L-Asparaginyl-tRNA(Asn) + 4 L-Cysteinyl-tRNA(Cys) + 15 L-Glutaminyl-tRNA(Gln) + 21 Glycyl-tRNA(Gly) + 12 L-Histidyl-tRNA(His) + 35 L-Isoleucyl-tRNA(Ile) + 56 L-Leucyl-tRNA(Leu) + 37 L-Lysine-tRNA (Lys) + 13 L-Methionyl-tRNA (Met) + 20 L-Phenylalanyl-tRNA(Phe) + 23 L-Prolyl-tRNA(Pro) + 64 L-Seryl-tRNA(Ser) + 32 L-Threonyl-tRNA(Thr) + 4 L-Tryptophanyl-tRNA(Trp) + 32 L-Valyl-tRNA(Val) + 25 L-Aspartyl-tRNA(Asp) + 35 L-Glutamyl-tRNA(Glu) → 2194 H+ + 2194 Phosphate + 1097 ADP + 1097 GDP + 21 tRNA(Tyr) + 22 tRNA(Ala) + 39 tRNA(Arg) + 38 tRNA(Asn) + 4 tRNA(Cys) + 15 tRNA(Gln) + 21 tRNA(Gly) + 12 tRNA(His) + 35 tRNA(Ile) + 56 tRNA(Leu) + 37 tRNA(Lys) + 13 tRNA(Met) + 20 tRNA(Phe) + 23 tRNA(Pro) + 64 tRNA(Ser) + 32 tRNA(Thr) + 4 tRNA(Trp) + 32 tRNA(Val) + 25 tRNA(Asp) + 35 tRNA (Glu) + PAS_chr1-1_0457_peptide in the cytoplasm. r_PAS_chr1-1_0457_peptide_translation, no gene assigned.
- 1046 H2O + 523 ATP + 523 GTP + 7 L-Tyrosyl-tRNA(Tyr) + 21 L-Alanyl-tRNA(Ala) + 12 L-Arginyl-tRNA(Arg) + 11 L-Asparaginyl-tRNA(Asn) + L-Cysteinyl-tRNA(Cys) + 7 L-Glutaminyl-tRNA(Gln) + 17 Glycyl-tRNA(Gly) + 2 L-Histidyl-tRNA(His) + 15 L-Isoleucyl-tRNA(Ile) + 33 L-Leucyl-tRNA(Leu) + 18 L-Lysine-tRNA (Lys) + 4 L-Methionyl-tRNA (Met) + 17 L-Phenylalanyl-tRNA(Phe) + 11 L-Prolyl-tRNA(Pro) + 15 L-Seryl-tRNA(Ser) + 9 L-Threonyl-tRNA(Thr) + 2 L-Tryptophanyl-tRNA(Trp) + 27 L-Valyl-tRNA(Val) + 14 L-Aspartyl-tRNA(Asp) + 18 L-Glutamyl-tRNA(Glu) → 1046 H+ + 1046 Phosphate + 523 ADP + 523 GDP + 7 tRNA(Tyr) + 21 tRNA(Ala) + 12 tRNA(Arg) + 11 tRNA(Asn) + tRNA(Cys) + 7 tRNA(Gln) + 17 tRNA(Gly) + 2 tRNA(His) + 15 tRNA(Ile) + 33 tRNA(Leu) + 18 tRNA(Lys) + 4 tRNA(Met) + 17 tRNA(Phe) + 11 tRNA(Pro) + 15 tRNA(Ser) + 9 tRNA(Thr) + 2 tRNA(Trp) + 27 tRNA(Val) + 14 tRNA(Asp) + 18 tRNA (Glu) + PAS_chr1-1_0459_peptide in the cytoplasm. r_PAS_chr1-1_0459_peptide_translation, no gene assigned.
- 1882 H2O + 941 ATP + 941 GTP + 17 L-Tyrosyl-tRNA(Tyr) + 41 L-Alanyl-tRNA(Ala) + 22 L-Arginyl-tRNA(Arg) + 11 L-Asparaginyl-tRNA(Asn) + 15 L-Glutaminyl-tRNA(Gln) + 39 Glycyl-tRNA(Gly) + 12 L-Histidyl-tRNA(His) + 24 L-Isoleucyl-tRNA(Ile) + 55 L-Leucyl-tRNA(Leu) + 35 L-Lysine-tRNA (Lys) + 5 L-Methionyl-tRNA (Met) + 20 L-Phenylalanyl-tRNA(Phe) + 25 L-Prolyl-tRNA(Pro) + 33 L-Seryl-tRNA(Ser) + 22 L-Threonyl-tRNA(Thr) + 6 L-Tryptophanyl-tRNA(Trp) + 32 L-Valyl-tRNA(Val) + 16 L-Aspartyl-tRNA(Asp) + 40 L-Glutamyl-tRNA(Glu) → 1882 H+ + 1882 Phosphate + 941 ADP + 941 GDP + 17 tRNA(Tyr) + 41 tRNA(Ala) + 22 tRNA(Arg) + 11 tRNA(Asn) + 15 tRNA(Gln) + 39 tRNA(Gly) + 12 tRNA(His) + 24 tRNA(Ile) + 55 tRNA(Leu) + 35 tRNA(Lys) + 5 tRNA(Met) + 20 tRNA(Phe) + 25 tRNA(Pro) + 33 tRNA(Ser) + 22 tRNA(Thr) + 6 tRNA(Trp) + 32 tRNA(Val) + 16 tRNA(Asp) + 40 tRNA (Glu) + PAS_chr1-1_0475_peptide in the cytoplasm. r_PAS_chr1-1_0475_peptide_translation, no gene assigned.
- 706 H2O + 353 ATP + 353 GTP + 2 L-Tyrosyl-tRNA(Tyr) + 16 L-Alanyl-tRNA(Ala) + 6 L-Arginyl-tRNA(Arg) + 7 L-Asparaginyl-tRNA(Asn) + 10 L-Glutaminyl-tRNA(Gln) + 5 Glycyl-tRNA(Gly) + 2 L-Histidyl-tRNA(His) + 7 L-Isoleucyl-tRNA(Ile) + 19 L-Leucyl-tRNA(Leu) + 19 L-Lysine-tRNA (Lys) + 4 L-Methionyl-tRNA (Met) + 8 L-Phenylalanyl-tRNA(Phe) + 5 L-Prolyl-tRNA(Pro) + 12 L-Seryl-tRNA(Ser) + 15 L-Threonyl-tRNA(Thr) + 2 L-Tryptophanyl-tRNA(Trp) + 12 L-Valyl-tRNA(Val) + 11 L-Aspartyl-tRNA(Asp) + 14 L-Glutamyl-tRNA(Glu) → 706 H+ + 706 Phosphate + 353 ADP + 353 GDP + 2 tRNA(Tyr) + 16 tRNA(Ala) + 6 tRNA(Arg) + 7 tRNA(Asn) + 10 tRNA(Gln) + 5 tRNA(Gly) + 2 tRNA(His) + 7 tRNA(Ile) + 19 tRNA(Leu) + 19 tRNA(Lys) + 4 tRNA(Met) + 8 tRNA(Phe) + 5 tRNA(Pro) + 12 tRNA(Ser) + 15 tRNA(Thr) + 2 tRNA(Trp) + 12 tRNA(Val) + 11 tRNA(Asp) + 14 tRNA (Glu) + PAS_chr1-1_0484_peptide in the cytoplasm. r_PAS_chr1-1_0484_peptide_translation, no gene assigned.
- 1398 H2O + 699 ATP + 699 GTP + 12 L-Tyrosyl-tRNA(Tyr) + 31 L-Alanyl-tRNA(Ala) + 11 L-Arginyl-tRNA(Arg) + 14 L-Asparaginyl-tRNA(Asn) + 12 L-Cysteinyl-tRNA(Cys) + 3 L-Glutaminyl-tRNA(Gln) + 30 Glycyl-tRNA(Gly) + 10 L-Histidyl-tRNA(His) + 24 L-Isoleucyl-tRNA(Ile) + 27 L-Leucyl-tRNA(Leu) + 22 L-Lysine-tRNA (Lys) + 6 L-Methionyl-tRNA (Met) + 14 L-Phenylalanyl-tRNA(Phe) + 18 L-Prolyl-tRNA(Pro) + 21 L-Seryl-tRNA(Ser) + 14 L-Threonyl-tRNA(Thr) + 37 L-Valyl-tRNA(Val) + 19 L-Aspartyl-tRNA(Asp) + 24 L-Glutamyl-tRNA(Glu) → 1398 H+ + 1398 Phosphate + 699 ADP + 699 GDP + 12 tRNA(Tyr) + 31 tRNA(Ala) + 11 tRNA(Arg) + 14 tRNA(Asn) + 12 tRNA(Cys) + 3 tRNA(Gln) + 30 tRNA(Gly) + 10 tRNA(His) + 24 tRNA(Ile) + 27 tRNA(Leu) + 22 tRNA(Lys) + 6 tRNA(Met) + 14 tRNA(Phe) + 18 tRNA(Pro) + 21 tRNA(Ser) + 14 tRNA(Thr) + 37 tRNA(Val) + 19 tRNA(Asp) + 24 tRNA (Glu) + PAS_chr1-1_0490_peptide in the cytoplasm. r_PAS_chr1-1_0490_peptide_translation, no gene assigned.
- 1114 H2O + 557 ATP + 557 GTP + 11 L-Tyrosyl-tRNA(Tyr) + 18 L-Alanyl-tRNA(Ala) + 10 L-Arginyl-tRNA(Arg) + 7 L-Asparaginyl-tRNA(Asn) + 8 L-Cysteinyl-tRNA(Cys) + 9 L-Glutaminyl-tRNA(Gln) + 19 Glycyl-tRNA(Gly) + 5 L-Histidyl-tRNA(His) + 15 L-Isoleucyl-tRNA(Ile) + 36 L-Leucyl-tRNA(Leu) + 15 L-Lysine-tRNA (Lys) + 3 L-Methionyl-tRNA (Met) + 21 L-Phenylalanyl-tRNA(Phe) + 20 L-Prolyl-tRNA(Pro) + 19 L-Seryl-tRNA(Ser) + 17 L-Threonyl-tRNA(Thr) + 9 L-Tryptophanyl-tRNA(Trp) + 19 L-Valyl-tRNA(Val) + 10 L-Aspartyl-tRNA(Asp) + 7 L-Glutamyl-tRNA(Glu) → 1114 H+ + 1114 Phosphate + 557 ADP + 557 GDP + 11 tRNA(Tyr) + 18 tRNA(Ala) + 10 tRNA(Arg) + 7 tRNA(Asn) + 8 tRNA(Cys) + 9 tRNA(Gln) + 19 tRNA(Gly) + 5 tRNA(His) + 15 tRNA(Ile) + 36 tRNA(Leu) + 15 tRNA(Lys) + 3 tRNA(Met) + 21 tRNA(Phe) + 20 tRNA(Pro) + 19 tRNA(Ser) + 17 tRNA(Thr) + 9 tRNA(Trp) + 19 tRNA(Val) + 10 tRNA(Asp) + 7 tRNA (Glu) + PAS_chr1-1_0498_peptide in the cytoplasm. r_PAS_chr1-1_0498_peptide_translation, no gene assigned.
- 1026 H2O + 513 ATP + 513 GTP + 3 L-Tyrosyl-tRNA(Tyr) + 25 L-Alanyl-tRNA(Ala) + 8 L-Arginyl-tRNA(Arg) + 10 L-Asparaginyl-tRNA(Asn) + 10 L-Glutaminyl-tRNA(Gln) + 28 Glycyl-tRNA(Gly) + L-Histidyl-tRNA(His) + 18 L-Isoleucyl-tRNA(Ile) + 28 L-Leucyl-tRNA(Leu) + 17 L-Lysine-tRNA (Lys) + 3 L-Methionyl-tRNA (Met) + 10 L-Phenylalanyl-tRNA(Phe) + 8 L-Prolyl-tRNA(Pro) + 22 L-Seryl-tRNA(Ser) + 15 L-Threonyl-tRNA(Thr) + 2 L-Tryptophanyl-tRNA(Trp) + 21 L-Valyl-tRNA(Val) + 11 L-Aspartyl-tRNA(Asp) + 16 L-Glutamyl-tRNA(Glu) → 1026 H+ + 1026 Phosphate + 513 ADP + 513 GDP + 3 tRNA(Tyr) + 25 tRNA(Ala) + 8 tRNA(Arg) + 10 tRNA(Asn) + 10 tRNA(Gln) + 28 tRNA(Gly) + tRNA(His) + 18 tRNA(Ile) + 28 tRNA(Leu) + 17 tRNA(Lys) + 3 tRNA(Met) + 10 tRNA(Phe) + 8 tRNA(Pro) + 22 tRNA(Ser) + 15 tRNA(Thr) + 2 tRNA(Trp) + 21 tRNA(Val) + 11 tRNA(Asp) + 16 tRNA (Glu) + PAS_chr1-3_0016_peptide in the cytoplasm. r_PAS_chr1-3_0016_peptide_translation, no gene assigned.
- 2650 H2O + 1325 ATP + 1325 GTP + 15 L-Tyrosyl-tRNA(Tyr) + 60 L-Alanyl-tRNA(Ala) + 26 L-Arginyl-tRNA(Arg) + 25 L-Asparaginyl-tRNA(Asn) + 10 L-Cysteinyl-tRNA(Cys) + 16 L-Glutaminyl-tRNA(Gln) + 43 Glycyl-tRNA(Gly) + 22 L-Histidyl-tRNA(His) + 42 L-Isoleucyl-tRNA(Ile) + 63 L-Leucyl-tRNA(Leu) + 35 L-Lysine-tRNA (Lys) + 9 L-Methionyl-tRNA (Met) + 25 L-Phenylalanyl-tRNA(Phe) + 40 L-Prolyl-tRNA(Pro) + 53 L-Seryl-tRNA(Ser) + 44 L-Threonyl-tRNA(Thr) + 7 L-Tryptophanyl-tRNA(Trp) + 46 L-Valyl-tRNA(Val) + 39 L-Aspartyl-tRNA(Asp) + 42 L-Glutamyl-tRNA(Glu) → 2650 H+ + 2650 Phosphate + 1325 ADP + 1325 GDP + 15 tRNA(Tyr) + 60 tRNA(Ala) + 26 tRNA(Arg) + 25 tRNA(Asn) + 10 tRNA(Cys) + 16 tRNA(Gln) + 43 tRNA(Gly) + 22 tRNA(His) + 42 tRNA(Ile) + 63 tRNA(Leu) + 35 tRNA(Lys) + 9 tRNA(Met) + 25 tRNA(Phe) + 40 tRNA(Pro) + 53 tRNA(Ser) + 44 tRNA(Thr) + 7 tRNA(Trp) + 46 tRNA(Val) + 39 tRNA(Asp) + 42 tRNA (Glu) + PAS_chr1-3_0023_peptide in the cytoplasm. r_PAS_chr1-3_0023_peptide_translation, no gene assigned.
- 2022 H2O + 1011 ATP + 1011 GTP + 12 L-Tyrosyl-tRNA(Tyr) + 43 L-Alanyl-tRNA(Ala) + 13 L-Arginyl-tRNA(Arg) + 22 L-Asparaginyl-tRNA(Asn) + 8 L-Cysteinyl-tRNA(Cys) + 12 L-Glutaminyl-tRNA(Gln) + 46 Glycyl-tRNA(Gly) + 11 L-Histidyl-tRNA(His) + 32 L-Isoleucyl-tRNA(Ile) + 45 L-Leucyl-tRNA(Leu) + 37 L-Lysine-tRNA (Lys) + 11 L-Methionyl-tRNA (Met) + 23 L-Phenylalanyl-tRNA(Phe) + 17 L-Prolyl-tRNA(Pro) + 37 L-Seryl-tRNA(Ser) + 37 L-Threonyl-tRNA(Thr) + 4 L-Tryptophanyl-tRNA(Trp) + 40 L-Valyl-tRNA(Val) + 29 L-Aspartyl-tRNA(Asp) + 26 L-Glutamyl-tRNA(Glu) → 2022 H+ + 2022 Phosphate + 1011 ADP + 1011 GDP + 12 tRNA(Tyr) + 43 tRNA(Ala) + 13 tRNA(Arg) + 22 tRNA(Asn) + 8 tRNA(Cys) + 12 tRNA(Gln) + 46 tRNA(Gly) + 11 tRNA(His) + 32 tRNA(Ile) + 45 tRNA(Leu) + 37 tRNA(Lys) + 11 tRNA(Met) + 23 tRNA(Phe) + 17 tRNA(Pro) + 37 tRNA(Ser) + 37 tRNA(Thr) + 4 tRNA(Trp) + 40 tRNA(Val) + 29 tRNA(Asp) + 26 tRNA (Glu) + PAS_chr1-3_0024_peptide in the cytoplasm. r_PAS_chr1-3_0024_peptide_translation, no gene assigned.
- 1150 H2O + 575 ATP + 575 GTP + 8 L-Tyrosyl-tRNA(Tyr) + 20 L-Alanyl-tRNA(Ala) + 8 L-Arginyl-tRNA(Arg) + 15 L-Asparaginyl-tRNA(Asn) + 4 L-Cysteinyl-tRNA(Cys) + 10 L-Glutaminyl-tRNA(Gln) + 17 Glycyl-tRNA(Gly) + 6 L-Histidyl-tRNA(His) + 19 L-Isoleucyl-tRNA(Ile) + 18 L-Leucyl-tRNA(Leu) + 25 L-Lysine-tRNA (Lys) + 5 L-Methionyl-tRNA (Met) + 11 L-Phenylalanyl-tRNA(Phe) + 20 L-Prolyl-tRNA(Pro) + 16 L-Seryl-tRNA(Ser) + 17 L-Threonyl-tRNA(Thr) + 6 L-Tryptophanyl-tRNA(Trp) + 20 L-Valyl-tRNA(Val) + 18 L-Aspartyl-tRNA(Asp) + 24 L-Glutamyl-tRNA(Glu) → 1150 H+ + 1150 Phosphate + 575 ADP + 575 GDP + 8 tRNA(Tyr) + 20 tRNA(Ala) + 8 tRNA(Arg) + 15 tRNA(Asn) + 4 tRNA(Cys) + 10 tRNA(Gln) + 17 tRNA(Gly) + 6 tRNA(His) + 19 tRNA(Ile) + 18 tRNA(Leu) + 25 tRNA(Lys) + 5 tRNA(Met) + 11 tRNA(Phe) + 20 tRNA(Pro) + 16 tRNA(Ser) + 17 tRNA(Thr) + 6 tRNA(Trp) + 20 tRNA(Val) + 18 tRNA(Asp) + 24 tRNA (Glu) + PAS_chr1-3_0028_peptide in the cytoplasm. r_PAS_chr1-3_0028_peptide_translation, no gene assigned.
- 954 H2O + 477 ATP + 477 GTP + 5 L-Tyrosyl-tRNA(Tyr) + 17 L-Alanyl-tRNA(Ala) + 16 L-Arginyl-tRNA(Arg) + 11 L-Asparaginyl-tRNA(Asn) + 3 L-Cysteinyl-tRNA(Cys) + 11 L-Glutaminyl-tRNA(Gln) + 22 Glycyl-tRNA(Gly) + 5 L-Histidyl-tRNA(His) + 16 L-Isoleucyl-tRNA(Ile) + 18 L-Leucyl-tRNA(Leu) + 12 L-Lysine-tRNA (Lys) + 5 L-Methionyl-tRNA (Met) + 7 L-Phenylalanyl-tRNA(Phe) + 6 L-Prolyl-tRNA(Pro) + 15 L-Seryl-tRNA(Ser) + 12 L-Threonyl-tRNA(Thr) + 3 L-Tryptophanyl-tRNA(Trp) + 20 L-Valyl-tRNA(Val) + 17 L-Aspartyl-tRNA(Asp) + 17 L-Glutamyl-tRNA(Glu) → 954 H+ + 954 Phosphate + 477 ADP + 477 GDP + 5 tRNA(Tyr) + 17 tRNA(Ala) + 16 tRNA(Arg) + 11 tRNA(Asn) + 3 tRNA(Cys) + 11 tRNA(Gln) + 22 tRNA(Gly) + 5 tRNA(His) + 16 tRNA(Ile) + 18 tRNA(Leu) + 12 tRNA(Lys) + 5 tRNA(Met) + 7 tRNA(Phe) + 6 tRNA(Pro) + 15 tRNA(Ser) + 12 tRNA(Thr) + 3 tRNA(Trp) + 20 tRNA(Val) + 17 tRNA(Asp) + 17 tRNA (Glu) + PAS_chr1-3_0029_peptide in the cytoplasm. r_PAS_chr1-3_0029_peptide_translation, no gene assigned.
- 1378 H2O + 689 ATP + 689 GTP + 17 L-Tyrosyl-tRNA(Tyr) + 23 L-Alanyl-tRNA(Ala) + 11 L-Arginyl-tRNA(Arg) + 13 L-Asparaginyl-tRNA(Asn) + L-Cysteinyl-tRNA(Cys) + 6 L-Glutaminyl-tRNA(Gln) + 20 Glycyl-tRNA(Gly) + 13 L-Histidyl-tRNA(His) + 24 L-Isoleucyl-tRNA(Ile) + 26 L-Leucyl-tRNA(Leu) + 24 L-Lysine-tRNA (Lys) + 11 L-Methionyl-tRNA (Met) + 19 L-Phenylalanyl-tRNA(Phe) + 11 L-Prolyl-tRNA(Pro) + 25 L-Seryl-tRNA(Ser) + 18 L-Threonyl-tRNA(Thr) + 5 L-Tryptophanyl-tRNA(Trp) + 25 L-Valyl-tRNA(Val) + 28 L-Aspartyl-tRNA(Asp) + 24 L-Glutamyl-tRNA(Glu) → 1378 H+ + 1378 Phosphate + 689 ADP + 689 GDP + 17 tRNA(Tyr) + 23 tRNA(Ala) + 11 tRNA(Arg) + 13 tRNA(Asn) + tRNA(Cys) + 6 tRNA(Gln) + 20 tRNA(Gly) + 13 tRNA(His) + 24 tRNA(Ile) + 26 tRNA(Leu) + 24 tRNA(Lys) + 11 tRNA(Met) + 19 tRNA(Phe) + 11 tRNA(Pro) + 25 tRNA(Ser) + 18 tRNA(Thr) + 5 tRNA(Trp) + 25 tRNA(Val) + 28 tRNA(Asp) + 24 tRNA (Glu) + PAS_chr1-3_0033_peptide in the cytoplasm. r_PAS_chr1-3_0033_peptide_translation, no gene assigned.
- 1590 H2O + 795 ATP + 795 GTP + 11 L-Tyrosyl-tRNA(Tyr) + 27 L-Alanyl-tRNA(Ala) + 24 L-Arginyl-tRNA(Arg) + 21 L-Asparaginyl-tRNA(Asn) + 12 L-Cysteinyl-tRNA(Cys) + 11 L-Glutaminyl-tRNA(Gln) + 21 Glycyl-tRNA(Gly) + 10 L-Histidyl-tRNA(His) + 24 L-Isoleucyl-tRNA(Ile) + 35 L-Leucyl-tRNA(Leu) + 31 L-Lysine-tRNA (Lys) + 17 L-Methionyl-tRNA (Met) + 11 L-Phenylalanyl-tRNA(Phe) + 16 L-Prolyl-tRNA(Pro) + 27 L-Seryl-tRNA(Ser) + 32 L-Threonyl-tRNA(Thr) + 2 L-Tryptophanyl-tRNA(Trp) + 22 L-Valyl-tRNA(Val) + 14 L-Aspartyl-tRNA(Asp) + 29 L-Glutamyl-tRNA(Glu) → 1590 H+ + 1590 Phosphate + 795 ADP + 795 GDP + 11 tRNA(Tyr) + 27 tRNA(Ala) + 24 tRNA(Arg) + 21 tRNA(Asn) + 12 tRNA(Cys) + 11 tRNA(Gln) + 21 tRNA(Gly) + 10 tRNA(His) + 24 tRNA(Ile) + 35 tRNA(Leu) + 31 tRNA(Lys) + 17 tRNA(Met) + 11 tRNA(Phe) + 16 tRNA(Pro) + 27 tRNA(Ser) + 32 tRNA(Thr) + 2 tRNA(Trp) + 22 tRNA(Val) + 14 tRNA(Asp) + 29 tRNA (Glu) + PAS_chr1-3_0052_peptide in the cytoplasm. r_PAS_chr1-3_0052_peptide_translation, no gene assigned.
- 3338 H2O + 1669 ATP + 1669 GTP + 32 L-Tyrosyl-tRNA(Tyr) + 53 L-Alanyl-tRNA(Ala) + 40 L-Arginyl-tRNA(Arg) + 41 L-Asparaginyl-tRNA(Asn) + 9 L-Cysteinyl-tRNA(Cys) + 30 L-Glutaminyl-tRNA(Gln) + 47 Glycyl-tRNA(Gly) + 19 L-Histidyl-tRNA(His) + 50 L-Isoleucyl-tRNA(Ile) + 82 L-Leucyl-tRNA(Leu) + 63 L-Lysine-tRNA (Lys) + 20 L-Methionyl-tRNA (Met) + 34 L-Phenylalanyl-tRNA(Phe) + 42 L-Prolyl-tRNA(Pro) + 49 L-Seryl-tRNA(Ser) + 42 L-Threonyl-tRNA(Thr) + 19 L-Tryptophanyl-tRNA(Trp) + 55 L-Valyl-tRNA(Val) + 52 L-Aspartyl-tRNA(Asp) + 55 L-Glutamyl-tRNA(Glu) → 3338 H+ + 3338 Phosphate + 1669 ADP + 1669 GDP + 32 tRNA(Tyr) + 53 tRNA(Ala) + 40 tRNA(Arg) + 41 tRNA(Asn) + 9 tRNA(Cys) + 30 tRNA(Gln) + 47 tRNA(Gly) + 19 tRNA(His) + 50 tRNA(Ile) + 82 tRNA(Leu) + 63 tRNA(Lys) + 20 tRNA(Met) + 34 tRNA(Phe) + 42 tRNA(Pro) + 49 tRNA(Ser) + 42 tRNA(Thr) + 19 tRNA(Trp) + 55 tRNA(Val) + 52 tRNA(Asp) + 55 tRNA (Glu) + PAS_chr1-3_0054_peptide in the cytoplasm. r_PAS_chr1-3_0054_peptide_translation, no gene assigned.
- 3422 H2O + 1711 ATP + 1711 GTP + 34 L-Tyrosyl-tRNA(Tyr) + 39 L-Alanyl-tRNA(Ala) + 36 L-Arginyl-tRNA(Arg) + 48 L-Asparaginyl-tRNA(Asn) + 7 L-Cysteinyl-tRNA(Cys) + 37 L-Glutaminyl-tRNA(Gln) + 50 Glycyl-tRNA(Gly) + 21 L-Histidyl-tRNA(His) + 63 L-Isoleucyl-tRNA(Ile) + 96 L-Leucyl-tRNA(Leu) + 36 L-Lysine-tRNA (Lys) + 23 L-Methionyl-tRNA (Met) + 58 L-Phenylalanyl-tRNA(Phe) + 21 L-Prolyl-tRNA(Pro) + 70 L-Seryl-tRNA(Ser) + 49 L-Threonyl-tRNA(Thr) + 13 L-Tryptophanyl-tRNA(Trp) + 59 L-Valyl-tRNA(Val) + 48 L-Aspartyl-tRNA(Asp) + 47 L-Glutamyl-tRNA(Glu) → 3422 H+ + 3422 Phosphate + 1711 ADP + 1711 GDP + 34 tRNA(Tyr) + 39 tRNA(Ala) + 36 tRNA(Arg) + 48 tRNA(Asn) + 7 tRNA(Cys) + 37 tRNA(Gln) + 50 tRNA(Gly) + 21 tRNA(His) + 63 tRNA(Ile) + 96 tRNA(Leu) + 36 tRNA(Lys) + 23 tRNA(Met) + 58 tRNA(Phe) + 21 tRNA(Pro) + 70 tRNA(Ser) + 49 tRNA(Thr) + 13 tRNA(Trp) + 59 tRNA(Val) + 48 tRNA(Asp) + 47 tRNA (Glu) + PAS_chr1-3_0066_peptide in the cytoplasm. r_PAS_chr1-3_0066_peptide_translation, no gene assigned.
- 1166 H2O + 583 ATP + 583 GTP + 14 L-Tyrosyl-tRNA(Tyr) + 13 L-Alanyl-tRNA(Ala) + 8 L-Arginyl-tRNA(Arg) + 22 L-Asparaginyl-tRNA(Asn) + L-Cysteinyl-tRNA(Cys) + 9 L-Glutaminyl-tRNA(Gln) + 18 Glycyl-tRNA(Gly) + 7 L-Histidyl-tRNA(His) + 18 L-Isoleucyl-tRNA(Ile) + 22 L-Leucyl-tRNA(Leu) + 26 L-Lysine-tRNA (Lys) + 5 L-Methionyl-tRNA (Met) + 15 L-Phenylalanyl-tRNA(Phe) + 14 L-Prolyl-tRNA(Pro) + 16 L-Seryl-tRNA(Ser) + 16 L-Threonyl-tRNA(Thr) + 5 L-Tryptophanyl-tRNA(Trp) + 20 L-Valyl-tRNA(Val) + 18 L-Aspartyl-tRNA(Asp) + 24 L-Glutamyl-tRNA(Glu) → 1166 H+ + 1166 Phosphate + 583 ADP + 583 GDP + 14 tRNA(Tyr) + 13 tRNA(Ala) + 8 tRNA(Arg) + 22 tRNA(Asn) + tRNA(Cys) + 9 tRNA(Gln) + 18 tRNA(Gly) + 7 tRNA(His) + 18 tRNA(Ile) + 22 tRNA(Leu) + 26 tRNA(Lys) + 5 tRNA(Met) + 15 tRNA(Phe) + 14 tRNA(Pro) + 16 tRNA(Ser) + 16 tRNA(Thr) + 5 tRNA(Trp) + 20 tRNA(Val) + 18 tRNA(Asp) + 24 tRNA (Glu) + PAS_chr1-3_0070_peptide in the cytoplasm. r_PAS_chr1-3_0070_peptide_translation, no gene assigned.
- 2174 H2O + 1087 ATP + 1087 GTP + 11 L-Tyrosyl-tRNA(Tyr) + 38 L-Alanyl-tRNA(Ala) + 29 L-Arginyl-tRNA(Arg) + 18 L-Asparaginyl-tRNA(Asn) + 9 L-Cysteinyl-tRNA(Cys) + 30 L-Glutaminyl-tRNA(Gln) + 38 Glycyl-tRNA(Gly) + 8 L-Histidyl-tRNA(His) + 30 L-Isoleucyl-tRNA(Ile) + 70 L-Leucyl-tRNA(Leu) + 29 L-Lysine-tRNA (Lys) + 5 L-Methionyl-tRNA (Met) + 15 L-Phenylalanyl-tRNA(Phe) + 23 L-Prolyl-tRNA(Pro) + 39 L-Seryl-tRNA(Ser) + 28 L-Threonyl-tRNA(Thr) + 4 L-Tryptophanyl-tRNA(Trp) + 50 L-Valyl-tRNA(Val) + 33 L-Aspartyl-tRNA(Asp) + 36 L-Glutamyl-tRNA(Glu) → 2174 H+ + 2174 Phosphate + 1087 ADP + 1087 GDP + 11 tRNA(Tyr) + 38 tRNA(Ala) + 29 tRNA(Arg) + 18 tRNA(Asn) + 9 tRNA(Cys) + 30 tRNA(Gln) + 38 tRNA(Gly) + 8 tRNA(His) + 30 tRNA(Ile) + 70 tRNA(Leu) + 29 tRNA(Lys) + 5 tRNA(Met) + 15 tRNA(Phe) + 23 tRNA(Pro) + 39 tRNA(Ser) + 28 tRNA(Thr) + 4 tRNA(Trp) + 50 tRNA(Val) + 33 tRNA(Asp) + 36 tRNA (Glu) + PAS_chr1-3_0078_peptide in the cytoplasm. r_PAS_chr1-3_0078_peptide_translation, no gene assigned.
- 2734 H2O + 1367 ATP + 1367 GTP + 23 L-Tyrosyl-tRNA(Tyr) + 53 L-Alanyl-tRNA(Ala) + 35 L-Arginyl-tRNA(Arg) + 23 L-Asparaginyl-tRNA(Asn) + 8 L-Cysteinyl-tRNA(Cys) + 21 L-Glutaminyl-tRNA(Gln) + 37 Glycyl-tRNA(Gly) + 11 L-Histidyl-tRNA(His) + 50 L-Isoleucyl-tRNA(Ile) + 73 L-Leucyl-tRNA(Leu) + 51 L-Lysine-tRNA (Lys) + 14 L-Methionyl-tRNA (Met) + 32 L-Phenylalanyl-tRNA(Phe) + 33 L-Prolyl-tRNA(Pro) + 52 L-Seryl-tRNA(Ser) + 45 L-Threonyl-tRNA(Thr) + 4 L-Tryptophanyl-tRNA(Trp) + 47 L-Valyl-tRNA(Val) + 23 L-Aspartyl-tRNA(Asp) + 48 L-Glutamyl-tRNA(Glu) → 2734 H+ + 2734 Phosphate + 1367 ADP + 1367 GDP + 23 tRNA(Tyr) + 53 tRNA(Ala) + 35 tRNA(Arg) + 23 tRNA(Asn) + 8 tRNA(Cys) + 21 tRNA(Gln) + 37 tRNA(Gly) + 11 tRNA(His) + 50 tRNA(Ile) + 73 tRNA(Leu) + 51 tRNA(Lys) + 14 tRNA(Met) + 32 tRNA(Phe) + 33 tRNA(Pro) + 52 tRNA(Ser) + 45 tRNA(Thr) + 4 tRNA(Trp) + 47 tRNA(Val) + 23 tRNA(Asp) + 48 tRNA (Glu) + PAS_chr1-3_0081_peptide in the cytoplasm. r_PAS_chr1-3_0081_peptide_translation, no gene assigned.
- 8830 H2O + 4415 ATP + 4415 GTP + 94 L-Tyrosyl-tRNA(Tyr) + 100 L-Alanyl-tRNA(Ala) + 106 L-Arginyl-tRNA(Arg) + 131 L-Asparaginyl-tRNA(Asn) + 38 L-Cysteinyl-tRNA(Cys) + 86 L-Glutaminyl-tRNA(Gln) + 98 Glycyl-tRNA(Gly) + 44 L-Histidyl-tRNA(His) + 137 L-Isoleucyl-tRNA(Ile) + 233 L-Leucyl-tRNA(Leu) + 176 L-Lysine-tRNA (Lys) + 43 L-Methionyl-tRNA (Met) + 109 L-Phenylalanyl-tRNA(Phe) + 82 L-Prolyl-tRNA(Pro) + 162 L-Seryl-tRNA(Ser) + 117 L-Threonyl-tRNA(Thr) + 28 L-Tryptophanyl-tRNA(Trp) + 122 L-Valyl-tRNA(Val) + 131 L-Aspartyl-tRNA(Asp) + 170 L-Glutamyl-tRNA(Glu) → 8830 H+ + 8830 Phosphate + 4415 ADP + 4415 GDP + 94 tRNA(Tyr) + 100 tRNA(Ala) + 106 tRNA(Arg) + 131 tRNA(Asn) + 38 tRNA(Cys) + 86 tRNA(Gln) + 98 tRNA(Gly) + 44 tRNA(His) + 137 tRNA(Ile) + 233 tRNA(Leu) + 176 tRNA(Lys) + 43 tRNA(Met) + 109 tRNA(Phe) + 82 tRNA(Pro) + 162 tRNA(Ser) + 117 tRNA(Thr) + 28 tRNA(Trp) + 122 tRNA(Val) + 131 tRNA(Asp) + 170 tRNA (Glu) + PAS_chr1-3_0083_peptide in the cytoplasm. r_PAS_chr1-3_0083_peptide_translation, no gene assigned.
- 1770 H2O + 885 ATP + 885 GTP + 7 L-Tyrosyl-tRNA(Tyr) + 49 L-Alanyl-tRNA(Ala) + 23 L-Arginyl-tRNA(Arg) + 13 L-Asparaginyl-tRNA(Asn) + 11 L-Glutaminyl-tRNA(Gln) + 27 Glycyl-tRNA(Gly) + 2 L-Histidyl-tRNA(His) + 25 L-Isoleucyl-tRNA(Ile) + 33 L-Leucyl-tRNA(Leu) + 38 L-Lysine-tRNA (Lys) + 19 L-Methionyl-tRNA (Met) + 15 L-Phenylalanyl-tRNA(Phe) + 29 L-Prolyl-tRNA(Pro) + 26 L-Seryl-tRNA(Ser) + 32 L-Threonyl-tRNA(Thr) + L-Tryptophanyl-tRNA(Trp) + 32 L-Valyl-tRNA(Val) + 20 L-Aspartyl-tRNA(Asp) + 40 L-Glutamyl-tRNA(Glu) → 1770 H+ + 1770 Phosphate + 885 ADP + 885 GDP + 7 tRNA(Tyr) + 49 tRNA(Ala) + 23 tRNA(Arg) + 13 tRNA(Asn) + 11 tRNA(Gln) + 27 tRNA(Gly) + 2 tRNA(His) + 25 tRNA(Ile) + 33 tRNA(Leu) + 38 tRNA(Lys) + 19 tRNA(Met) + 15 tRNA(Phe) + 29 tRNA(Pro) + 26 tRNA(Ser) + 32 tRNA(Thr) + tRNA(Trp) + 32 tRNA(Val) + 20 tRNA(Asp) + 40 tRNA (Glu) + PAS_chr1-3_0094_peptide in the cytoplasm. r_PAS_chr1-3_0094_peptide_translation, no gene assigned.